43770.575 (emmamglass/PATHGENN), a genome-scale metabolic model of Corynebacterium striatum: subsystems with one or two reactions
The model file names no subsystems; reactions are grouped by the subsystem or pathway that their identifiers have in BiGG, VMH, KEGG or MetaCyc, so a group may be only a fragment of its pathway.
The model names genes by KEGG entries, such as csp:WM42_2510. These are probably homologs, not this organism's own genes.

glycerol degradation V
- Phosphoenolpyruvate + Glycerone -> Pyruvate + Glycerone-phosphate in the cytosol. Phosphoenolpyruvate:glycerone phosphotransferase (EC 2.7.1.121), encoded by csp:WM42_2510 or csp:WM42_2511 or oan:Oant_4071 or cpeg:CPELA_10950 or csp:WM42_2512.

Carbon fixation pathways in prokaryotes
- Propionyl-CoA + NADP <-> Acrylyl-CoA + NADPH + H+ in the cytosol. Propanoyl-Coa:Nadp+ 2-Oxidoreductase, Nucleus (EC 1.3.1.-, 1.3.1.84), encoded by age:AA314_03269 or cfus:CYFUS_007357 or csp:WM42_1549.

molybdenum cofactor biosynthesis
- Molybdopterin + ATP <-> 5'-O-{[({[(5aR,8R,9aR)-2-amino-4-oxo-6-sulfanyl-7-sulfido-3,5,5a,8,9a,10-hexahydro-4H-pyrano[3,2-g]pteridin-8-yl]methoxy}phosphinato)oxy]phosphinato}adenosine + PPi in the cytosol. ATP:molybdopterin adenylyltransferase (EC 2.7.7.75), encoded by opr:Ocepr_0234 or phy:AJ81_01740 or rpne:NCTC8284_03738.
- Molybdate + 5'-O-{[({[(5aR,8R,9aR)-2-amino-4-oxo-6-sulfanyl-7-sulfido-3,5,5a,8,9a,10-hexahydro-4H-pyrano[3,2-g]pteridin-8-yl]methoxy}phosphinato)oxy]phosphinato}adenosine + H+ <-> Mo-molybdopterin + H2O + AMP in the cytosol. Adenylyl-Molybdopterin:Molybdate Molybdate Transferase (Amp-Forming) (EC 2.10.1.1), encoded by git:C6V83_08510 or cstr:CBE89_08225 or iva:Isova_2221 or aai:AARI_04680 or lxl:KDY119_02433 or cstr:CBE89_09345 or cstr:CBE89_00285.

pyruvate fermentation to acetate and lactate I
- NAD + CoA + Pyruvate <-> NADH + CO2 + Acetyl-CoA in the cytosol. Pyruvate Dehydrogenase (EC 1.2.1.-, 1.2.1.M10, 1.2.4.1), encoded by dod:DCS32_12455 or fpf:DCC35_00095 or cthm:CFE_2278 or lil:LA_2115 or cstr:CBE89_04675 or cstr:CBE89_12460.

superpathway of cytosolic glycolysis (plants), pyruvate dehydrogenase and TCA cycle
- NAD + CoA + 2-Oxoglutarate <-> NADH + CO2 + Succinyl-CoA in the cytosol. 2-Oxoglutarate dehydrogenase complex (EC 1.2.1.M9, 1.2.4.2, 1.8.1.4), encoded by dod:DCS32_12455 or cstr:CBE89_04905 or fpf:DCC35_00095 or cthm:CFE_2278 or cgl:NCgl1084 or lil:LA_2115 or cstr:CBE89_12460.

Butirosin and neomycin biosynthesis
- NADPH + FMN + H+ <-> NADP + FMNH2 in the cytosol. FMN reductase (EC 1.5.1.-, 1.5.1.29, 1.5.1.38), encoded by cstr:CBE89_06580.
- NAD + FMNH2 <-> NADH + FMN + H+ in the cytosol. FMNH2:NAD+ oxidoreductase (EC 1.5.1.-, 1.5.1.29, 1.5.1.39), encoded by lga:LGAS_1750.

D-Arginine and D-ornithine metabolism
- 2,4-Diaminopentanoate + H2O + NADP <-> 2-Amino-4-oxopentanoate + NADPH + NH3 + H+ in the cytosol. D-Threo-2,4-Diaminopentanoate:Nadp+ Oxidoreductase(Deaminating) (EC 1.4.1.12), encoded by sbh:SBI_01547.
- H2O + NAD + 2,4-Diaminopentanoate <-> NADH + NH3 + H+ + 2-Amino-4-oxopentanoate in the cytosol. D-threo-2,4-diaminopentanoate:NAD+ oxidoreductase (deaminating) (EC 1.4.1.12), encoded by sbh:SBI_01547.

D-Alanine metabolism
- L-Alanine <-> D-Alanine in the cytosol. ALAR (EC 5.1.1.1), encoded by rrs:RoseRS_2559 or caz:CARG_08065 or cstr:CBE89_11385.
- 2 D-Alanine + ATP -> Ala-Ala + ADP + Phosphate + H+ in the cytosol. ALAALAr (EC 6.3.2.4), encoded by cstr:CBE89_07710.

Styrene degradation
- Acrylamide + H2O -> Acrylate + NH3 in the cytosol. Acrylamidase (EC 3.5.1.4), encoded by cstr:CBE89_02000 or vei:Veis_0353 or mvq:MYVA_1393 or lagg:B0E33_10030.
- 3-Vinylcatechol + O2 -> 2-Hydroxy-6-oxoocta-2,4,7-trienoate + H+ in the cytosol. rxn03704 (EC 1.13.11.2), encoded by csp:WM42_1480.

Phosphonate and phosphinate metabolism
- Demethylphosphinothricin + Acetyl-CoA <-> N-Adpt + CoA + H+ in the cytosol. acetyl-CoA:demethylphosphinothricin N-acetyltransferase (EC 2.3.1.-, 2.3.1.183), encoded by sfa:Sfla_3685 or rbs:RHODOSMS8_00830 or vsp:VS_1280.
- N-Adpt + H2O + 3 ATP + 2 L-Alanine <-> N-Acetyldemethylphosphinothricin tripeptide + 3 PPi + 3 AMP + 6 H+ in the cytosol. N-acetyldemethylphosphinothricin:L-alanine:L-alanine ligase(AMP-forming), encoded by ag:CAJ14037 or ag:CAJ14039.

Aminoacyl-tRNA biosynthesis
- Glu-tRNA(Gln) + H2O + ATP + L-Glutamine <-> Gln-tRNA(Gln) + ADP + Phosphate + L-Glutamate + H+ in the cytosol. Glu-Trna(Gln):L-Glutamine Amido-Ligase(Adp-Forming) (EC 6.3.5.7), encoded by cstr:CBE89_07945 or cstr:CBE89_07975 or cstr:CBE89_07980.
- Asn-tRNA(Asn) + ADP + Phosphate + L-Glutamate + 2 H+ <-> Asp-tRNA(Asn) + H2O + ATP + L-Glutamine in the cytosol. Asp-tRNA(Asn):L-glutamine amido-ligase (ADP-forming) (EC 6.3.5.6), encoded by cstr:CBE89_07945 or cstr:CBE89_07975 or cstr:CBE89_07980.

N-Glycan biosynthesis
- GDP-mannose + Dolichyl phosphate + H+ <-> Dolichyl phosphate D-mannose + GDP in the cytosol. GDPmannose:dolichyl-phosphate O-beta-D-mannosyltransferase (EC 2.4.1.83), encoded by cstr:CBE89_07135 or pbp:STSP1_00264 or hals:D7D81_14135.

Taurine and hypotaurine metabolism
- Phosphate + Acetyl-CoA <-> Acetylphosphate + CoA in the cytosol. Acetyl-Coa:Phosphate Acetyltransferase (EC 2.3.1.8), encoded by cstr:CBE89_02510.
- ATP + Acetate <-> ADP + Acetylphosphate in the cytosol. Acetate Kinase (Ec:2.7.2.1) (EC 2.7.2.15), encoded by cstr:CBE89_02515.

4-hydroxyphenylacetate degradation
- 4-Hydroxy-2-ketopimelate <-> Pyruvate + 4-Oxobutanoate in the cytosol. 4-Hydroxy-2-Oxo-Heptandioate Succinate Semialdehyde-Lyase (Pyruvate-Forming) (EC 4.1.2.-, 4.1.2.52), encoded by cstr:CBE89_01330.

Metabolism of xenobiotics by cytochrome P450
- Chloral hydrate + NADH + H+ <-> Trichloroethanol + H2O + NAD in the cytosol. Trichloroethanol:NAD+ oxidoreductase (EC 1.1.1.1), encoded by cee:CENDO_04025 or hya:HY04AAS1_1631.

Naphthalene degradation
- (2-Naphthyl)methanol + NAD <-> 2-Naphthaldehyde + NADH + H+ in the cytosol. Alcohol:Nad+ Oxidoreductase (EC 1.1.1.1), encoded by cee:CENDO_04025 or hya:HY04AAS1_1631.
- 1-Naphthalenemethanol + NAD <-> 1-Naphthaldehyde + NADH + H+ in the cytosol. 1-Hydroxymethylnaphthalene:Nad+ Oxidoreductase (EC 1.1.1.1), encoded by cee:CENDO_04025 or hya:HY04AAS1_1631.

Fluorobenzoate degradation
- 5-Fluoromuconolactone + H2O <-> F- + 2 H+ + Maleylacetate in the cytosol. 5-fluoromuconolactone lactonohydrolase (EC 3.1.1.45), encoded by masw:AM586_05660.
- 4-Fluoromuconolactone + H2O <-> 2 H+ + F- + Maleylacetate in the cytosol. 4-fluoromuconolactone lactonohydrolase (EC 3.1.1.45), encoded by masw:AM586_05660.

Inositol phosphate metabolism
- Inositol 1-phosphate + H2O -> L-Inositol + Phosphate in the cytosol. 1D-myo-Inositol 1-phosphate phosphohydrolase (EC 3.1.3.25), encoded by cstr:CBE89_06310 or cstr:CBE89_05325.
- Inositol 4-phosphate + H2O -> Phosphate + L-Inositol in the cytosol. 1D-myo-Inositol 4-phosphate phosphohydrolase (EC 3.1.3.25), encoded by cstr:CBE89_06310 or cstr:CBE89_05325.

Ascorbate and aldarate metabolism
- L-Ascorbate + Protein N-pros-phosphohistidine <-> L-Ascorbate 6-phosphate + Protein histidine in the cytosol. rxn07486 (EC 2.7.1.69), encoded by cstr:CBE89_10475 or csp:WM42_0748.
- Glucurone + 2 H2O + NAD <-> D-Glucarate + NADH + 3 H+ in the cytosol. D-Glucuronolactone:NAD+ oxidoreductase (EC 1.2.1.3), encoded by bme:BMEII0141.

C5-Branched dibasic acid metabolism
- Itaconate + ATP + CoA <-> Itaconyl-CoA + ADP + Phosphate in the cytosol. Itaconate--CoA ligase (ADP-forming) (EC 6.2.1.5), encoded by cstr:CBE89_01055 or cstr:CBE89_01050.

Sphingolipid metabolism
- Sulfatide + H2O <-> Cerebroside + Sulfate + H+ in the cytosol. Sulfatide sulfohydrolase (EC 3.1.6.1, 3.1.6.8), encoded by vir:X953_15095 or roo:G5S37_23960.

methanol oxidation to carbon dioxide
- (1S,2R,3R,4S,5S,6R)-2,3,4,5,6-pentahydroxycyclohexyl 2-{[N-acetyl-S-(hydroxymethyl)-L-cysteinyl]amino}-2-deoxy-alpha-D-glucopyranoside + NAD <-> S-Formylmycothiol + NADH + H+ in the cytosol. S-(Hydroxymethyl)Mycothiol:Nad+ Oxidoreductase (EC 1.1.1.306), encoded by bfa:Bfae_21860 or cstr:CBE89_12500.

Phenylpropanoid biosynthesis
- 5-Hydroxyferuloyl-CoA + S-Adenosyl-L-methionine <-> Sinapoyl-CoA + S-Adenosyl-homocysteine + H+ in the cytosol. S-Adenosyl-L-Methionine:Caffeoyl-Coa 3-O-Methyltransferase (EC 2.1.1.104), encoded by kit:CFP65_2063 or bsd:BLASA_0463.
- beta-D-Glucosyl-2-coumarinate + H2O <-> 2-Coumarinate + beta-D-Glucose in the cytosol. Beta-D-Glucosyl-2-Coumarinate Glucohydrolase (EC 3.2.1.21), encoded by mfol:DXT68_14260 or now:GBF35_11770.

Carbon fixation in photosynthetic organisms
- D-fructose-6-phosphate + Glyceraldehyde3-phosphate <-> D-Xylulose5-phosphate + D-Erythrose4-phosphate in the cytosol. Transketolase, Putative (EC 2.2.1.1), encoded by cstr:CBE89_07470 or apv:Apar_0129.
- Glycerone-phosphate + D-Erythrose4-phosphate <-> Sedoheptulose 1,7-bisphosphate in the cytosol. Sedoheptulose 1,7-Bisphosphate D-Glyceraldehyde-3-Phosphate-Lyase (EC 4.1.2.-, 4.1.2.13), encoded by cstr:CBE89_02465.

Cyanoamino acid metabolism
- H2O + (R)-Prunasin <-> Mandelonitrile + ALPHA-D-GLUCOSE in the cytosol. (R)-Prunasin beta-D-glucohydrolase (EC 3.2.1.118), encoded by mfol:DXT68_14260 or now:GBF35_11770.
- (R)-Prunasin + ALPHA-D-GLUCOSE <-> (R)-Amygdalin + H2O in the cytosol. amygdalin beta-glucosidase (EC 3.2.1.117), encoded by mfol:DXT68_14260 or now:GBF35_11770.

acetyl-CoA fermentation to butanoate II
- 3-Hydroxybutanoyl-CoA + NADP <-> NADPH + H+ + Acetoacetyl-CoA in the cytosol. (S)-3-Hydroxybutanoyl-CoA:NADP+ oxidoreductase (EC 1.1.1.157, 1.1.1.36), encoded by csp:WM42_1535.

Geraniol degradation
- (2E)-5-Methylhexa-2,4-dienoyl-CoA + H2O <-> 3-Hydroxy-5-methylhex-4-enoyl-CoA in the cytosol. 3-hydroxy-5-methylhex-4-enoyl-CoA hydro-lyase (EC 4.2.1.-, 4.2.1.17), encoded by cstr:CBE89_09225 or cstr:CBE89_02655.

unsaturated, even numbered fatty acid beta-oxidation
- 3-Hydroxybutanoyl-CoA <-> H2O + Crotonyl-CoA in the cytosol. Atech2 (EC 4.2.1.119, 4.2.1.17, 4.2.1.55), encoded by cstr:CBE89_09225 or dex:HWD60_13890 or cstr:CBE89_02655.

superpathway of seleno-compound metabolism
- O-Acetyl-L-serine + Selenide <-> Acetate + Selenocysteine in the cytosol. O3-Acetyl-L-serine acetate-lyase (adding hydrogen sulfide) (EC 2.5.1.47), encoded by sesp:BN6_39490 or cstr:CBE89_03230.

citrate lyase activation
- ATP + Dephospho-CoA <-> 2'-(5''-triphosphoribosyl)-3'-dephospho-CoA + Adenine in the cytosol. Atp:3'-Dephospho-Coa 5-Triphosphoribosyltransferase (EC 2.4.2.52, 2.7.8.25), encoded by auh:AWM75_07060.

Xylene degradation
- 4-Methylcatechol + O2 -> 2-Hydroxy-5-methyl-cis,cis-muconic semialdehyde + H+ in the cytosol. 4-Methylcatechol:oxygen 2,3-oxidoreductase(decyclizing) (EC 1.13.11.2), encoded by csp:WM42_1480.
- O2 + 3-Methylcatechol -> 2-Hydroxy-6-oxo-hept-2,4-dienoate + H+ in the cytosol. 3-Methylcatechol:oxygen 2,3-oxidoreductase(decyclizing) (EC 1.13.11.2), encoded by csp:WM42_1480.

Biosynthesis of ansamycins
- Aminofructose 6-phosphate + ribose-5-phosphate <-> Iminoerythrose 4-phosphate + Sedoheptulose7-phosphate in the cytosol. 1-deoxy-1-imino-D-erythrose 4-phosphate synthase (EC 2.2.1.1), encoded by cstr:CBE89_07470 or apv:Apar_0129.

Ether lipid metabolism
- Plasmenylethanolamine + H2O <-> 2-Acyl-1-(1-alkenyl)-sn-glycero-3-phosphate + H+ + Aminoethanol in the cytosol. R07385 (EC 3.1.4.4), encoded by nja:NSJP_1157.

enterobacterial common antigen biosynthesis
- UDP-N-acetylglucosamine + Undecaprenylphosphate <-> Undecaprenyl diphospho N-acetyl-glucosamine + UMP in the cytosol. Udp-N-Acetyl-D-Glucosamine:Undecaprenyl-Phosphate N-Acetyl-D-Glucosamine Phosphotransferase (EC 2.7.8.33), encoded by cstr:CBE89_08190.

cyanate degradation
- H+ + H2CO3 <-> H2O + CO2 in the cytosol. Carbonic acid hydro-lyase (EC 4.2.1.1), encoded by cstr:CBE89_02815 or sur:STAUR_2177.

Caprolactam degradation
- 2-Oxepanone + H2O -> 6-Hydroxyhexanoate + H+ in the cytosol. epsilon-Caprolactone lactonohydrolase (EC 3.1.1.-, 3.1.1.17), encoded by toy:FO059_07795.

oleoresin monoterpene volatiles biosynthesis
- Geranyldiphosphate -> (-)-beta-Phellandrene + PPi + H+ in the cytosol. (-)-Beta-Phellandrene Synthase (EC 4.2.3.52), no gene assigned.

L-lysine biosynthesis I
- Pyruvate + L-Aspartate4-semialdehyde -> Dihydrodipicolinate + 2 H2O + H+ in the cytosol. L-Aspartate-4-Semialdehyde Hydro-Lyase (Adding Pyruvate And Cyclizing) (EC 4.2.1.52), no gene assigned.

nitrate reduction I (denitrification)
- Nitrate [extracellular] + Nitrite [extracellular] <-> Nitrite [cytosol] + Nitrate [cytosol]. Trans-Rxn0-239.Cp, no gene assigned.

Monoterpenoid biosynthesis
- H2O + Geranyldiphosphate <-> Fenchyl alcohol + PPi + H+ in the cytosol. Geranyl-Diphosphate Diphosphate-Lyase [Cyclizing, (-)-Endo-Fenchol-Forming] (EC 4.2.3.10), no gene assigned.

poly(ribitol phosphate) wall teichoic acid biosynthesis I (B. subtilis)
- Undecaprenyl diphospho N-acetyl-glucosamine + UDP-N-acetyl-D-mannosamine <-> N-Acetyl-beta-D-mannosaminyl-1,4-N-acetyl-D- glucosaminyldiphosphoundecaprenol + UDP in the cytosol. Udp-N-Acetyl-D-Mannosamine:N-Acetyl-Beta-D-Glucosaminyldiphosphoundecaprenol Beta-1,4-N-Acetylmannosaminyltransferase (EC 2.4.1.187), no gene assigned.

iron reduction and absorption
- 2 Fe2+ [extracellular] <-> 2 Fe2+ [cytosol]. RXN-9458.ce, no gene assigned.

rubber biosynthesis
- Isopentenyldiphosphate + Farnesyldiphosphate -> trans,trans,cis-Geranylgeranyl diphosphate + PPi + H+ in the cytosol. Farnesyl Diphosphate:Isopentenyl Diphosphate Farnesyl Cistransferase (EC 2.5.1.-), no gene assigned.

capsaicin biosynthesis
- Isobutyryl-CoA + 3 H2O + H+ + 2 Malonyl-acyl-carrierprotein- <-> (E)-8-methyl-6-nonenoate + 4 O2 + CoA + 2 ACP in the cytosol. RXN-8926, no gene assigned.
- 9 NADPH + 8 H+ + Isobutyryl-CoA + 2 Malonyl-acyl-carrierprotein- <-> 5 H2O + 9 NADP + CoA + 2 ACP + (E)-8-methyl-6-nonenoate in the cytosol. rxn41088_c, no gene assigned.

1,3-propanediol biosynthesis (engineered)
- D-Glucose [extracellular] + H+ [extracellular] <-> D-Glucose [cytosol] + H+ [cytosol]. D-glucose transport in via proton symport, no gene assigned.

nitrite-dependent anaerobic methane oxidation
- 2 NO <-> O2 + N2 in the cytosol. R09996, no gene assigned.

nitrate reduction II (assimilatory)
- 6 Oxidized-ferredoxins + 2 H2O + NH3 <-> 6 Reduced-ferredoxins + 7 H+ + Nitrite in the cytosol. Ferredoxin-Nitrite Reductase (EC 1.7.7.1), no gene assigned.

hydrogen production I
- NAD + 2 H2 + 2 Oxidized-ferredoxins <-> NADH + 3 H+ + 2 Reduced-ferredoxins in the cytosol. bifurcating [FeFe] hydrogenase (EC 1.12.1.4), no gene assigned.